One carbon pool by folate in an organism or community that the file does not name
Subsystem of SRR9205580.asm1 (Gibbons-Lab/2021_microbiome_course_data), a genome-scale metabolic model of an organism or community that the file does not name. It holds 3 reactions and 6 genes.
The model file names no subsystems; reactions are grouped by the subsystem or pathway that their identifiers have in BiGG, VMH, KEGG or MetaCyc, so a group may be only a fragment of its pathway.

- 7,8-Dihydrofolate + H+ + Nicotinamide adenine dinucleotide - reduced → Nicotinamide adenine dinucleotide + 5,6,7,8-Tetrahydrofolate in the cytosol. Dihydrofolate reductase (NAD+) (EC 1.5.1.3), encoded by k141_46_128 or k141_46_129.
- S Aminomethyldihydrolipoylprotein CH6NS2X + 5,6,7,8-Tetrahydrofolate → Dihydrolipolprotein H2S2X + 5,10-Methylenetetrahydrofolate + Ammonium in the cytosol. Glycine cleavage complex (EC 2.1.2.10), encoded by k141_28_147 or k141_28_149 or (k141_28_148 and k141_28_149).
- N1-(5-Phospho-D-ribosyl)glycinamide + H2O + 5,10-Methenyltetrahydrofolate → N2-Formyl-N1-(5-phospho-D-ribosyl)glycinamide + 2 H+ + 5,6,7,8-Tetrahydrofolate in the cytosol. FGFT_1, encoded by k141_17_3.

Genes: k141_46_128, k141_46_129, k141_17_3, k141_28_147, k141_28_149, k141_28_148